AGORA2 Klebsiella pneumoniae UHKPC23: Histidine metabolism
Organism: Klebsiella pneumoniae UHKPC23
19 reactions and 34 genes.
Reactions are grouped by the subsystem they have in other AGORA2 strains.

reaction | equation | compartment | EC | gene rule | PMID
ATPPRT: ATP phosphoribosyltransferase | ATP + 5-Phospho-alpha-D-ribose 1-diphosphate -> Diphosphate + 1-(5-Phosphoribosyl)-ATP | cytoplasm | 2.4.2.17 | 1284788.3.3979_1.peg | -
PRATPP: phosphoribosyl-ATP pyrophosphatase | Water + 1-(5-Phosphoribosyl)-ATP -> proton + Diphosphate + 1-(5-Phosphoribosyl)-AMP | cytoplasm | 3.6.1.31 | 1284788.3.3986_5_4.peg | -
PRAMPC: phosphoribosyl-AMP cyclohydrolase | Water + 1-(5-Phosphoribosyl)-AMP -> 1-(5-Phosphoribosyl)-5-[(5-phosphoribosylamino)methylideneamino]imidazole-4-carboxamide | cytoplasm | 3.5.4.19 | 1284788.3.3986_5_4.peg | -
PRMICI: 1-(5-phosphoribosyl)-5-[(5-phosphoribosylamino)methylideneamino)imidazole-4-carboxamide isomerase | 1-(5-Phosphoribosyl)-5-[(5-phosphoribosylamino)methylideneamino]imidazole-4-carboxamide <-> 5-[(5-phospho-1-deoxyribulos-1-ylamino)methylideneamino]-1-(5-phosphoribosyl)imidazole-4-carboxamide | cytoplasm | 5.3.1.16 | 1284788.3.3984_6.peg | -
IG3PS: Imidazole-glycerol-3-phosphate synthase | L-glutamine + 5-[(5-phospho-1-deoxyribulos-1-ylamino)methylideneamino]-1-(5-phosphoribosyl)imidazole-4-carboxamide -> 5-Amino-1-(5-Phospho-D-ribosyl)imidazole-4-carboxamide + D-erythro-1-(Imidazol-4-yl)glycerol 3-phosphate + L-glutamate + proton | cytoplasm | 2.4.2.- | 1284788.3.3983_7.peg | -
IGPDH: imidazoleglycerol-phosphate dehydratase | D-erythro-1-(Imidazol-4-yl)glycerol 3-phosphate -> Water + 3-(Imidazol-4-yl)-2-oxopropyl phosphate | cytoplasm | 4.2.1.19 | 1284788.3.3982_11_8.peg | -
HSTPTr: Histidinol-phosphate aminotransferase (EC 2.6.1.9) | 2-Oxoglutarate + L-Histidinol phosphate <-> L-glutamate + 3-(Imidazol-4-yl)-2-oxopropyl phosphate | cytoplasm | 2.6.1.9 | 1284788.3.3981_9.peg | -
HISTP: histidinol-phosphatase | Water + L-Histidinol phosphate -> L-Histidinol + hydrogenphosphate | cytoplasm | 3.1.3.15 | 1284788.3.3982_11_8.peg | -
HISTD: histidinol dehydrogenase | Water + L-Histidinol + 2 Nicotinamide adenine dinucleotide -> 3 proton + L-histidine + 2 Nicotinamide adenine dinucleotide - reduced | cytoplasm | 1.1.1.23 | 1284788.3.3980_15.peg | -
HISD: Histidase | L-histidine -> Ammonium + Urocanate | cytoplasm | 4.3.1.3 | HK30_RS10155 or WP_002895420.1 | -
URCN: Urocanase | Water + Urocanate -> 4-Imidazolone-5-propanoate | cytoplasm | 4.2.1.49 | WP_004151699.1 or HK30_RS10150 | -
IZPN: Imidazolonepropionase | 4-Imidazolone-5-propanoate + Water -> N-Formimidoyl-L-glutamate + proton | cytoplasm | 3.5.2.7 | HK30_RS10135 or WP_004151697.1 | -
FGLU: formimidoylglutamase | N-Formimidoyl-L-glutamate + Water + proton -> Formamide + L-glutamate | cytoplasm | 3.5.3.8 | HK30_RS10140 or HK30_RS24375 | -
HISDC: Histidine Decarboxylase | proton + L-histidine -> Carbon dioxide + Histamine | cytoplasm | 4.1.1.22, 4.1.1.28 | WP_004151857.1 or HK30_RS11670 | -
HISTDOX: L-histidinol:NAD+ oxidoreductase | L-Histidinol + Nicotinamide adenine dinucleotide <-> proton + L-Histidinal + Nicotinamide adenine dinucleotide - reduced | cytoplasm | - | HK30_RS06820 or WP_004152514.1 or WP_004152514.1 or HK30_RS06820 | -
HISTLOX: L-histidinal:NAD+ oxidoreductase | Water + L-Histidinal + Nicotinamide adenine dinucleotide -> 2 proton + L-histidine + Nicotinamide adenine dinucleotide - reduced | cytoplasm | - | WP_004152514.1 or HK30_RS06820 or WP_004152514.1 or HK30_RS06820 | -
IMACTD: Imidazole Acetaldeyde Dehydrogenase | Water + imidazole-4-acetaldehyde + Nicotinamide adenine dinucleotide -> 2 proton + imidazol-4-ylacetate + Nicotinamide adenine dinucleotide - reduced | cytoplasm | 1.2.1.3 | HK30_RS09145 or WP_004152003.1 or WP_004150814.1 or WP_004151568.1 or WP_004151779.1 or WP_004151810.1 or HK30_RS24435 or WP_004151035.1 or HK30_RS14800 or WP_002901243.1 or WP_002915818.1 | -
INHINDH: iad[c] amidohydrolase | Water + Indole-3-acetamide -> indole-3-acetate + Ammonium | cytoplasm | 3.5.1.4 | HK30_RS06255 or HK30_RS24000 | -
NFASPAH: N-Formyl-L-aspartate amidohydrolase | Water + N-Formyl-L-aspartate <-> L-aspartate + Formate | cytoplasm | - | WP_002898927.1 or HK30_RS10720 | -

Genes: 1284788.3.3979_1.peg, HK30_RS10140, HK30_RS24375, HK30_RS10155, WP_002895420.1, WP_004151857.1, HK30_RS11670, 1284788.3.3980_15.peg, HK30_RS06820, WP_004152514.1, 1284788.3.3982_11_8.peg, 1284788.3.3981_9.peg, 1284788.3.3983_7.peg, HK30_RS09145, WP_004152003.1, WP_004150814.1, WP_004151568.1, WP_004151779.1, WP_004151810.1, HK30_RS24435, WP_004151035.1, HK30_RS14800, WP_002901243.1, WP_002915818.1, HK30_RS06255, HK30_RS24000, HK30_RS10135, WP_004151697.1, WP_002898927.1, HK30_RS10720, 1284788.3.3986_5_4.peg, 1284788.3.3984_6.peg, WP_004151699.1, HK30_RS10150